Pathway: Nicotinate and nicotinamide metabolism - Bacillus sp. SB49
KEGG pathway basb00760
Organism: Bacillus sp. SB49 (Prokaryotes > Bacteria > Bacilli > Bacillus)
Genes are placed on KEGG's reference pathway by orthology. The organism may not use every step.
Class: Metabolism > Metabolism of cofactors and vitamins

## NAD biosynthesis, aspartate => quinolinate => NAD (module M00115, complete in this genome)
(1) L-Aspartate => Iminoaspartate. L-Aspartate + Oxygen <=> Iminoaspartate + Hydrogen peroxide (R00481, EC 1.4.3.16). Catalysed by L-aspartate oxidase: nadB (M662_01540).
(2) Iminoaspartate => Quinolinate. Quinolinate + 2 H2O + Orthophosphate <=> Iminoaspartate + Glycerone phosphate (R04292, EC 2.5.1.72). Catalysed by quinolinate synthase: nadA (M662_01530).
(3) Quinolinate => Nicotinate D-ribonucleotide. Nicotinate D-ribonucleotide + Diphosphate + CO2 <=> Quinolinate + 5-Phospho-alpha-D-ribose 1-diphosphate (R03348, EC 2.4.2.19). Catalysed by nicotinate-nucleotide pyrophosphorylase (carboxylating): nadC (M662_01535).
(4) Nicotinate D-ribonucleotide <=> Deamino-NAD+. ATP + Nicotinate D-ribonucleotide <=> Diphosphate + Deamino-NAD+ (R03005, EC 2.7.7.18). Catalysed by nicotinate-nucleotide adenylyltransferase: M662_12255.
(5) Deamino-NAD+ => NAD+. ATP + Deamino-NAD+ + Ammonia <=> AMP + Diphosphate + NAD+ (R00189, EC 6.3.1.5). Catalysed by NAD+ synthase: nadE (M662_04485), nadE (M662_12545).

## Further reactions
Succinate semialdehyde => Succinate. Succinate semialdehyde + NAD+ + H2O <=> Succinate + NADH + H+ (R00713, EC 1.2.1.16). Catalysed by succinate-semialdehyde dehydrogenase / glutarate-semialdehyde dehydrogenase: M662_03605, M662_16445.
Succinate semialdehyde => Succinate. Succinate semialdehyde + NADP+ + H2O <=> Succinate + NADPH + H+ (R00714, EC 1.2.1.16, 1.2.1.79). Catalysed by succinate-semialdehyde dehydrogenase / glutarate-semialdehyde dehydrogenase: M662_03605, M662_16445.
Nicotinate D-ribonucleotide <=> Nicotinate. Nicotinate D-ribonucleotide + Diphosphate + ADP + Orthophosphate <=> Nicotinate + 5-Phospho-alpha-D-ribose 1-diphosphate + ATP + H2O + H+ (R01724, EC 6.3.4.21). Catalysed by nicotinate phosphoribosyltransferase: M662_13435.
Nicotinate D-ribonucleotide => Nicotinate D-ribonucleoside. Nicotinate D-ribonucleotide + H2O <=> Nicotinate D-ribonucleoside + Orthophosphate (R03346, EC 3.1.3.5). Catalysed by 2',3'-cyclic-nucleotide 2'-phosphodiesterase / 3'-nucleotidase / 5'-nucleotidase: M662_15355.
Nicotinate D-ribonucleoside <=> Nicotinate. Nicotinate D-ribonucleoside + Orthophosphate <=> Nicotinate + alpha-D-Ribose 1-phosphate + H+ (R02295, EC 2.4.2.1). Catalysed by purine-nucleoside phosphorylase: M662_10680; purine-nucleoside phosphorylase: deoD (M662_13785).
Nicotinamide D-ribonucleotide <=> NAD+. ATP + Nicotinamide D-ribonucleotide <=> Diphosphate + NAD+ (R00137, EC 2.7.7.18). Catalysed by nicotinate-nucleotide adenylyltransferase: M662_12255.
NAD+ => NADP+. ATP + NAD+ <=> ADP + NADP+ (R00104, EC 2.7.1.23). Catalysed by NAD+ kinase: M662_05955, M662_13315.
Nicotinamide D-ribonucleotide => Nicotinamide-beta-riboside. Nicotinamide D-ribonucleotide + H2O <=> Nicotinamide-beta-riboside + Orthophosphate (R02323, EC 3.1.3.5). Catalysed by 2',3'-cyclic-nucleotide 2'-phosphodiesterase / 3'-nucleotidase / 5'-nucleotidase: M662_15355.
Nicotinamide-beta-riboside <=> Nicotinamide. Nicotinamide-beta-riboside + Orthophosphate <=> Nicotinamide + alpha-D-Ribose 1-phosphate (R02294, EC 2.4.2.1). Catalysed by purine-nucleoside phosphorylase: M662_10680; purine-nucleoside phosphorylase: deoD.

## Modules complete in this genome
NAD biosynthesis, aspartate => quinolinate => NAD (M00115)
